filtered-Reactions.tbl (DriesClose/Validation-PaRMMoSaHN): L-arginine biosynthesis II (acetyl cycle)
Organism: an organism or community that the file does not name
10 reactions and 10 genes.

reaction | equation | compartment | EC | gene rule | PMID
rxn00414_c0: hydrogen-carbonate:L-glutamine amido-ligase (ADP-forming, carbamate-phosphorylating) | H2O + 2 ATP + L-Glutamine + H2CO3 => Phosphate + 2 H+ + 2 ADP + L-Glutamate + Carbamoylphosphate | cytosol | 6.3.5.5, 2.7.2.9 | EGBHEG_23000 and EGBHEG_23005 | -
rxn00192_c0: Acetyl-CoA:L-glutamate N-acetyltransferase | L-Glutamate + Acetyl-CoA => H+ + CoA + N-Acetyl-L-glutamate | cytosol | 2.3.1.1 | EGBHEG_08770 | -
rxn01917_c0: ATP:N-acetyl-L-glutamate 5-phosphotransferase | ATP + N-Acetyl-L-glutamate <=> ADP + n-acetylglutamyl-phosphate | cytosol | 2.7.2.8 | EGBHEG_08765 | -
rxn02465_c0: N-acetyl-L-glutamate-5-semialdehyde:NADP+ 5-oxidoreductase (phosphrylating) | Phosphate + NADP + 2-Acetamido-5-oxopentanoate <=> H+ + NADPH + n-acetylglutamyl-phosphate | cytosol | 1.2.1.38 | EGBHEG_08775 | -
rxn01636_c0: N2-Acetyl-L-ornithine:L-glutamate N-acetyltransferase | L-Glutamate + N-Acetylornithine => N-Acetyl-L-glutamate + Ornithine | cytosol | 2.3.1.35 | EGBHEG_08770 | -
rxn01019_c0: Carbamoyl-phosphate:L-ornithine carbamoyltransferase | Carbamoylphosphate + Ornithine => Phosphate + H+ + Citrulline | cytosol | 2.1.3.3 | EGBHEG_03405 or EGBHEG_08755 | -
rxn01434_c0: L-Citrulline:L-aspartate ligase (AMP-forming) | ATP + L-Aspartate + Citrulline => PPi + 2 H+ + AMP + L-Argininosuccinate | cytosol | 6.3.4.5 | EGBHEG_08785 | -
rxn00802_c0: 2-(Nomega-L-arginino)succinate arginine-lyase (fumarate-forming) | L-Argininosuccinate <=> Fumarate + L-Arginine | cytosol | 4.3.2.1 | EGBHEG_08780 | -
rxn01637_c0: N2-Acetyl-L-ornithine:2-oxoglutarate aminotransferase | 2-Oxoglutarate + N-Acetylornithine <=> L-Glutamate + 2-Acetamido-5-oxopentanoate | cytosol | 2.6.1.11, 2.6.1.69 | EGBHEG_08760 | -
rxn07456_c0: rxn07456 | NH3 + 2 ATP + H2CO3 => Phosphate + 2 H+ + 2 ADP + Carbamoylphosphate | cytosol | 6.3.5.5, 2.7.2.9 | EGBHEG_23000 and EGBHEG_23005 | -

Genes: EGBHEG_08770, EGBHEG_23000, EGBHEG_23005, EGBHEG_08780, EGBHEG_03405, EGBHEG_08755, EGBHEG_08785, EGBHEG_08760, EGBHEG_08765, EGBHEG_08775